Complex alcohol metabolism in Saccharomyces cerevisiae S288C
Subsystem of Model Exported from COBRA Toolbox (hongzhonglu/yeast_GEM_multi_omics_analysis), a genome-scale metabolic model of Saccharomyces cerevisiae S288C. It holds 8 reactions and 10 genes.

reaction | equation | compartment | EC | gene rule | PMID
3-methyl-2-oxobutanoate decarboxylase | 3-methyl-2-oxobutanoate + H+ -> CO2 + isobutyraldehyde | cytoplasm | - | PDC6 or PDC1 or PDC5 | -
aldehyde dehydrogenase (isobutyl alcohol, NAD) | H+ + isobutyraldehyde + NADH -> isobutanol + NAD | cytoplasm | - | ADH5 or SFA1 or ADH1 | -
aldehyde dehydrogenase (isobutyl alcohol, NADP) | H+ + isobutyraldehyde + NADPH -> isobutanol + NADP(+) | cytoplasm | - | ADH7 or ADH6 | -
3-methyl-2-oxopentanoate decarboxylase | (S)-3-methyl-2-oxopentanoate + H+ -> 2-methylbutanal + CO2 | cytoplasm | - | THI3 or PDC6 or PDC1 or PDC5 | -
aldehyde dehydrogenase (2-methylbutanol, NAD) | 2-methylbutanal + H+ + NADH -> 2-methylbutanol + NAD | cytoplasm | - | ADH5 or SFA1 or ADH1 | -
aldehyde dehydrogenase (2-methylbutanol, NADP) | 2-methylbutanal + H+ + NADPH -> 2-methylbutanol + NADP(+) | cytoplasm | - | ADH7 or YPR1 or ADH6 | -
aldehyde dehydrogenase (isoamyl alcohol, NAD) | 3-methylbutanal + H+ + NADH -> isoamylol + NAD | cytoplasm | - | ADH5 or SFA1 or ADH1 | -
aldehyde dehydrogenase (isoamyl alcohol, NADP) | 3-methylbutanal + H+ + NADPH -> isoamylol + NADP(+) | cytoplasm | - | ADH7 or ADH6 | -